Pathway: Biosynthesis of secondary metabolites - Patella vulgata (common limpet) (part 2 of 2)
KEGG pathway pvul01110
Organism: Patella vulgata (common limpet) (Eukaryotes > Animals > other Protostomes > Mollusks)
Derived from the reference map by orthology, which does not show that the pathway is active here.
Only part of this genome's gene assignments is listed here.

## Further reactions
1,2-Diacyl-sn-glycerol <=> Phosphatidate. Phosphatidate + H2O <=> 1,2-Diacyl-sn-glycerol + Orthophosphate (R02239, EC 3.1.3.4). Catalysed by phospholipid phosphatase: 126820324; phosphatidate phosphatase LPIN: 126824107; diacylglycerol diphosphate phosphatase / phosphatidate phosphatase: 126814784.
Phosphatidylserine <=> Phosphatidylethanolamine. Phosphatidylserine <=> Phosphatidylethanolamine + CO2 (R02055, EC 4.1.1.65). Catalysed by phosphatidylserine decarboxylase: 126825153.
Phosphatidylethanolamine <=> Phosphatidate. Phosphatidylethanolamine + H2O <=> Ethanolamine + Phosphatidate (R02051, EC 3.1.4.4). Catalysed by phospholipase D1/2: 126809697; phospholipase D3/4: 126821120.
Phosphatidate <=> CDP-diacylglycerol. CTP + Phosphatidate <=> Diphosphate + CDP-diacylglycerol (R01799, EC 2.7.7.41). Catalysed by phosphatidate cytidylyltransferase: 126811814.
Phosphatidylcholine <=> Phosphatidate. Phosphatidylcholine + H2O <=> Phosphatidate + Choline (R01310, EC 3.1.4.4). Catalysed by phospholipase D1/2: 126809697; phospholipase D3/4: 126821120.
Phosphatidate <=> 1-Acyl-sn-glycerol 3-phosphate. Phosphatidate + CoA <=> 1-Acyl-sn-glycerol 3-phosphate + Acyl-CoA (R02241, EC 2.3.1.51). Catalysed by lysophosphatidate acyltransferase: 126822727; lysocardiolipin and lysophospholipid acyltransferase: 126822049; lysophospholipid acyltransferase 1/2: 126814867; lysophosphatidiate acyltransferase: 126819603.
Links Triacylglycerol and 1,2-Diacyl-sn-glycerol. Triacylglycerol + CoA <=> 1,2-Diacyl-sn-glycerol + Acyl-CoA (R02251, EC 2.3.1.20). Catalysed by diacylglycerol O-acyltransferase 1: 126814589.
Phosphatidylcholine <=> (9Z,12Z,15Z)-Octadecatrienoic acid. Phosphatidylcholine + H2O <=> 1-Acyl-sn-glycero-3-phosphocholine + (9Z,12Z,15Z)-Octadecatrienoic acid (R07859, EC 3.1.1.4). Catalysed by cytosolic phospholipase A2: 126828642; calcium-independent phospholipase A2: 126810577; HRAS-like suppressor 3: 126811042.
Phosphatidylcholine <=> (9Z,12Z,15Z)-Octadecatrienoic acid. Phosphatidylcholine + H2O <=> 2-Acyl-sn-glycero-3-phosphocholine + (9Z,12Z,15Z)-Octadecatrienoic acid (R07860, EC 3.1.1.32). Catalysed by HRAS-like suppressor 3: 126811042.
Phosphatidylethanolamine <=> 1,2-Diacyl-sn-glycerol. Phosphatidylethanolamine + H2O <=> 1,2-Diacyl-sn-glycerol + Ethanolamine phosphate (R02052, EC 3.1.4.62). Catalysed by ceramide phosphoethanolamine synthase / phosphatidylethanolamine phospholipase C: 126812339.
Phosphatidylethanolamine <=> Phosphatidyl-N-methylethanolamine. S-Adenosyl-L-methionine + Phosphatidylethanolamine <=> S-Adenosyl-L-homocysteine + Phosphatidyl-N-methylethanolamine (R02056, EC 2.1.1.17). Catalysed by phosphatidylethanolamine/phosphatidyl-N-methylethanolamine N-methyltransferase: 126823304.
Phosphatidyl-N-methylethanolamine <=> Phosphatidyl-N-dimethylethanolamine. S-Adenosyl-L-methionine + Phosphatidyl-N-methylethanolamine <=> S-Adenosyl-L-homocysteine + Phosphatidyl-N-dimethylethanolamine (R03424, EC 2.1.1.71). Catalysed by phosphatidylethanolamine/phosphatidyl-N-methylethanolamine N-methyltransferase: 126823304.
Phosphatidyl-N-dimethylethanolamine <=> Phosphatidylcholine. S-Adenosyl-L-methionine + Phosphatidyl-N-dimethylethanolamine <=> S-Adenosyl-L-homocysteine + Phosphatidylcholine (R01320, EC 2.1.1.71). Catalysed by phosphatidylethanolamine/phosphatidyl-N-methylethanolamine N-methyltransferase: 126823304.
Phosphatidylethanolamine <=> 1,2-Diacyl-sn-glycerol. CDP-ethanolamine + 1,2-Diacyl-sn-glycerol <=> CMP + Phosphatidylethanolamine (R02057, EC 2.7.8.1). Catalysed by ethanolaminephosphotransferase: 126818744; choline/ethanolamine phosphotransferase: 126823839.
Phosphatidylserine <=> Phosphatidylethanolamine. Phosphatidylethanolamine + L-Serine <=> Phosphatidylserine + Ethanolamine (R07376, EC 2.7.8.29). Catalysed by phosphatidylserine synthase 2: 126825754.
ADP <=> ATP. ATP + NDP <=> ADP + Nucleoside triphosphate (R00331, EC 2.7.4.6). Catalysed by nucleoside-diphosphate kinase: 126808946, 126819318, 126830070; adenylate/nucleoside-diphosphate kinase: 126810479.
L-Ornithine <=> L-Glutamate 5-semialdehyde. L-Ornithine + 2-Oxoglutarate <=> L-Glutamate 5-semialdehyde + L-Glutamate (R00667, EC 2.6.1.13). Catalysed by ornithine--oxo-acid transaminase: 126816373.
L-Glutamate 5-semialdehyde <=> L-Glutamyl 5-phosphate. L-Glutamate 5-semialdehyde + Orthophosphate + NADP+ <=> L-Glutamyl 5-phosphate + NADPH + H+ (R03313, EC 1.2.1.41). Catalysed by delta-1-pyrroline-5-carboxylate synthetase: 126814384.
L-Ornithine <=> Putrescine. L-Ornithine <=> Putrescine + CO2 (R00670, EC 4.1.1.17). Catalysed by ornithine decarboxylase: 126818621.
sn-Glycerol 3-phosphate <=> Glycerone phosphate. sn-Glycerol 3-phosphate + FAD <=> Glycerone phosphate + FADH2 (R00848, EC 1.1.5.3). Catalysed by glycerol-3-phosphate dehydrogenase: 126831856.
sn-Glycerol 3-phosphate <=> 1-Acyl-sn-glycerol 3-phosphate. sn-Glycerol 3-phosphate + Acyl-CoA <=> 1-Acyl-sn-glycerol 3-phosphate + CoA (R00851, EC 2.3.1.15). Catalysed by glycerol-3-phosphate O-acyltransferase 1/2: 126818910; glycerol-3-phosphate O-acyltransferase 3/4: 126816185.
4-Hydroxy-3-polyprenylbenzoate <=> 3,4-Dihydroxy-5-polyprenylbenzoate. 4-Hydroxy-3-polyprenylbenzoate + 2 Reduced [2Fe-2S] ferredoxin + Oxygen + 2 H+ <=> 3,4-Dihydroxy-5-polyprenylbenzoate + 2 Oxidized [2Fe-2S] ferredoxin + H2O (R08770, EC 1.14.15.45). Catalysed by 4-hydroxy-3-polyprenylbenzoate 5-hydroxylase / 2-methoxy-6-polyprenylphenol 4-hydroxylase: 126820311.
3,4-Dihydroxy-5-polyprenylbenzoate <=> 3-Methoxy-4-hydroxy-5-polyprenylbenzoate. 3,4-Dihydroxy-5-polyprenylbenzoate + S-Adenosyl-L-methionine <=> 3-Methoxy-4-hydroxy-5-polyprenylbenzoate + S-Adenosyl-L-homocysteine (R08771, EC 2.1.1.114). Catalysed by polyprenyldihydroxybenzoate methyltransferase / 3-demethylubiquinol 3-O-methyltransferase: 126811638.
3-Methoxy-4-hydroxy-5-polyprenylbenzoate <=> 2-Polyprenyl-6-methoxyphenol. 3-Methoxy-4-hydroxy-5-polyprenylbenzoate <=> 2-Polyprenyl-6-methoxyphenol + CO2 (R08772, EC 4.1.1.130). Catalysed by 4-hydroxy-3-methoxy-5-polyprenylbenzoate decarboxylase: 126808661.
2-Polyprenyl-6-methoxyphenol <=> 2-Polyprenyl-6-methoxy-1,4-benzoquinone. 2-Polyprenyl-6-methoxyphenol + Oxygen <=> 2-Polyprenyl-6-methoxy-1,4-benzoquinone + H2O (R08773, EC 1.14.13.-). Catalysed by 4-hydroxy-3-polyprenylbenzoate 5-hydroxylase / 2-methoxy-6-polyprenylphenol 4-hydroxylase: 126820311.
2-Polyprenyl-6-methoxy-1,4-benzoquinone <=> 2-Polyprenyl-3-methyl-6-methoxy-1,4-benzoquinone. 2-Polyprenyl-6-methoxy-1,4-benzoquinone + S-Adenosyl-L-methionine <=> 2-Polyprenyl-3-methyl-6-methoxy-1,4-benzoquinone + S-Adenosyl-L-homocysteine (R08774). Catalysed by 2-methoxy-6-polyprenyl-1,4-benzoquinol methylase: 126824146.
2-Polyprenyl-3-methyl-6-methoxy-1,4-benzoquinone <=> 2-Polyprenyl-3-methyl-5-hydroxy-6-methoxy-1,4-benzoquinone. 2-Polyprenyl-3-methyl-6-methoxy-1,4-benzoquinone + Reduced acceptor + Oxygen <=> 2-Polyprenyl-3-methyl-5-hydroxy-6-methoxy-1,4-benzoquinone + Acceptor + H2O (R08775, EC 1.14.13.-). Catalysed by 3-demethoxyubiquinol 3-hydroxylase: 126810138.
2-Polyprenyl-3-methyl-5-hydroxy-6-methoxy-1,4-benzoquinone <=> Ubiquinone. 2-Polyprenyl-3-methyl-5-hydroxy-6-methoxy-1,4-benzoquinone + S-Adenosyl-L-methionine <=> Ubiquinone + S-Adenosyl-L-homocysteine (R08781, EC 2.1.1.64). Catalysed by polyprenyldihydroxybenzoate methyltransferase / 3-demethylubiquinol 3-O-methyltransferase: 126811638.
2-Polyprenyl-3-methyl-6-methoxy-1,4-benzoquinone <=> 2-Polyprenyl-3-methyl-5-hydroxy-6-methoxy-1,4-benzoquinone. 2-Polyprenyl-3-methyl-6-methoxy-1,4-benzoquinone + NADH + Oxygen <=> 2-Polyprenyl-3-methyl-5-hydroxy-6-methoxy-1,4-benzoquinone + NAD+ + H2O (R13408, EC 1.14.13.253). Catalysed by 3-demethoxyubiquinone 3-hydroxylase (NADH): 126810138.
D-Fructose 6-phosphate <=> D-Fructose 1,6-bisphosphate. ATP + D-Fructose 6-phosphate <=> ADP + D-Fructose 1,6-bisphosphate (R00756, EC 2.7.1.11). Catalysed by 6-phosphofructokinase 1: 126813500.
D-Fructose 1,6-bisphosphate <=> Glycerone phosphate + D-Glyceraldehyde 3-phosphate (R01068, EC 4.1.2.13). Catalysed by fructose-bisphosphate aldolase, class I: 126823751, 126824541.
D-Glyceraldehyde 3-phosphate <=> Glycerone phosphate (R01015, EC 5.3.1.1). Catalysed by triosephosphate isomerase (TIM): 126828842.
D-Glyceraldehyde 3-phosphate <=> 3-Phospho-D-glyceroyl phosphate. D-Glyceraldehyde 3-phosphate + Orthophosphate + NAD+ <=> 3-Phospho-D-glyceroyl phosphate + NADH + H+ (R01061, EC 1.2.1.12). Catalysed by glyceraldehyde 3-phosphate dehydrogenase (phosphorylating): 126827413.
D-Glyceraldehyde 3-phosphate + D-Fructose 6-phosphate <=> D-Erythrose 4-phosphate + D-Xylulose 5-phosphate. D-Fructose 6-phosphate + D-Glyceraldehyde 3-phosphate <=> D-Erythrose 4-phosphate + D-Xylulose 5-phosphate (R01067, EC 2.2.1.1). Catalysed by transketolase: 126828213.
D-Glyceraldehyde 3-phosphate + Sedoheptulose 7-phosphate <=> D-Xylulose 5-phosphate + D-Ribose 5-phosphate. Sedoheptulose 7-phosphate + D-Glyceraldehyde 3-phosphate <=> D-Ribose 5-phosphate + D-Xylulose 5-phosphate (R01641, EC 2.2.1.1). Catalysed by transketolase: 126828213.
D-Ribose 5-phosphate <=> 5-Phospho-alpha-D-ribose 1-diphosphate. ATP + D-Ribose 5-phosphate <=> AMP + 5-Phospho-alpha-D-ribose 1-diphosphate (R01049, EC 2.7.6.1). Catalysed by ribose-phosphate pyrophosphokinase: 126830889.
D-Ribose 5-phosphate <=> D-Ribulose 5-phosphate (R01056, EC 5.3.1.6). Catalysed by ribose 5-phosphate isomerase A: 126814337.
D-Glyceraldehyde 3-phosphate + Sedoheptulose 7-phosphate <=> D-Erythrose 4-phosphate + D-Fructose 6-phosphate. Sedoheptulose 7-phosphate + D-Glyceraldehyde 3-phosphate <=> D-Erythrose 4-phosphate + D-Fructose 6-phosphate (R08575, EC 2.2.1.2). Catalysed by transaldolase: 126809889.
D-Fructose 6-phosphate <=> D-Fructose 1,6-bisphosphate. D-Fructose 1,6-bisphosphate + H2O <=> D-Fructose 6-phosphate + Orthophosphate (R00762, EC 3.1.3.11). Catalysed by fructose-1,6-bisphosphatase I: 126817965.
L-2-Aminoadipate <=> 2-Oxoadipate. L-2-Aminoadipate + 2-Oxoglutarate <=> 2-Oxoadipate + L-Glutamate (R01939, EC 2.6.1.39). Catalysed by kynurenine/2-aminoadipate aminotransferase: 126818109, 126827405, 130010384.
2-Oxoadipate <=> Glutaryl-CoA. 2-Oxoadipate + CoA + NAD+ <=> Glutaryl-CoA + CO2 + NADH + H+ (R01933, EC 1.2.1.-). Catalysed by dihydrolipoyl dehydrogenase: 126828771; 2-oxoglutarate dehydrogenase E2 component (dihydrolipoamide succinyltransferase): 126821174; 2-oxoadipate dehydrogenase E1 component: 126821523.
Glutaryl-CoA <=> Crotonoyl-CoA. Glutaryl-CoA + Electron-transferring flavoprotein <=> Crotonoyl-CoA + Reduced electron-transferring flavoprotein + CO2 (R02488, EC 1.3.8.6). Catalysed by glutaryl-CoA dehydrogenase: 126818096.
L-2-Aminoadipate 6-semialdehyde <=> N6-(L-1,3-Dicarboxypropyl)-L-lysine. N6-(L-1,3-Dicarboxypropyl)-L-lysine + NAD+ + H2O <=> L-Glutamate + L-2-Aminoadipate 6-semialdehyde + NADH + H+ (R02313, EC 1.5.1.9). Catalysed by alpha-aminoadipic semialdehyde synthase: 126828352.
N6-(L-1,3-Dicarboxypropyl)-L-lysine <=> L-Lysine. N6-(L-1,3-Dicarboxypropyl)-L-lysine + NADP+ + H2O <=> L-Lysine + 2-Oxoglutarate + NADPH + H+ (R00716, EC 1.5.1.8). Catalysed by alpha-aminoadipic semialdehyde synthase: 126828352.
L-2-Aminoadipate <=> L-2-Aminoadipate 6-semialdehyde. L-2-Aminoadipate 6-semialdehyde + NAD+ + H2O <=> L-2-Aminoadipate + NADH + H+ (R03102, EC 1.2.1.31). Catalysed by aldehyde dehydrogenase family 7 member A1: 126818125.
L-2-Aminoadipate <=> L-2-Aminoadipate 6-semialdehyde. L-2-Aminoadipate 6-semialdehyde + NADP+ + H2O <=> L-2-Aminoadipate + NADPH + H+ (R03103, EC 1.2.1.31). Catalysed by aldehyde dehydrogenase family 7 member A1: 126818125.
Cephalosporin C <=> (7R)-7-(5-Carboxy-5-oxopentanoyl)aminocephalosporinate. Cephalosporin C + H2O + Oxygen <=> (7R)-7-(5-Carboxy-5-oxopentanoyl)aminocephalosporinate + Ammonia + Hydrogen peroxide (R07400, EC 1.4.3.3). Catalysed by D-amino-acid oxidase: 126817478.
S-Adenosyl-L-methionine <=> S-Adenosylmethioninamine. S-Adenosyl-L-methionine + H+ <=> S-Adenosylmethioninamine + CO2 (R00178, EC 4.1.1.50). Catalysed by S-adenosylmethionine decarboxylase: 126811557.
L-Arginine <=> Urea + L-Ornithine. L-Arginine + H2O <=> L-Ornithine + Urea (R00551, EC 3.5.3.1). Catalysed by arginase: 126820942.
L-Arginine <=> L-Citrulline. 2 L-Arginine + 4 Oxygen + 3 NADPH + 3 H+ <=> 2 Nitric oxide + 2 L-Citrulline + 3 NADP+ + 4 H2O (R00557, EC 1.14.13.39). Catalysed by nitric-oxide synthase, brain: 126823850.
Propanoyl-CoA <=> (S)-Methylmalonyl-CoA. ATP + Propanoyl-CoA + HCO3- <=> ADP + Orthophosphate + (S)-Methylmalonyl-CoA (R01859, EC 6.4.1.3). Catalysed by propionyl-CoA carboxylase alpha subunit: 126818332; propionyl-CoA carboxylase beta subunit: 126808640.
Isocitrate <=> 2-Oxoglutarate. Isocitrate + NAD+ <=> 2-Oxoglutarate + CO2 + NADH + H+ (R00709, EC 1.1.1.41). Catalysed by isocitrate dehydrogenase (NAD+): 126808827, 126819667, 126826658.
Isocitrate <=> Oxalosuccinate. Isocitrate + NADP+ <=> Oxalosuccinate + NADPH + H+ (R01899, EC 1.1.1.42). Catalysed by isocitrate dehydrogenase: 126824442, 126824558.
Oxalosuccinate <=> 2-Oxoglutarate. Oxalosuccinate <=> 2-Oxoglutarate + CO2 (R00268, EC 1.1.1.42). Catalysed by isocitrate dehydrogenase: 126824442, 126824558.
(S)-Malate <=> Fumarate. (S)-Malate <=> Fumarate + H2O (R01082, EC 4.2.1.2). Catalysed by fumarate hydratase, class I: 126827319; fumarate hydratase, class II: 126822206.
D-Glucose 1-phosphate <=> alpha-D-Glucose 6-phosphate (R00959, EC 5.4.2.2). Catalysed by phosphoglucomutase: 126819500; phosphoglucomutase / phosphopentomutase: 126822036.
alpha-D-Glucose 6-phosphate <=> beta-D-Glucose 6-phosphate (R02739, EC 5.1.3.15, 5.3.1.9). Catalysed by glucose-6-phosphate 1-epimerase: 126817922; glucose-6-phosphate isomerase: 126816363.
beta-D-Glucose 6-phosphate <=> D-Glucono-1,5-lactone 6-phosphate. beta-D-Glucose 6-phosphate + NADP+ <=> D-Glucono-1,5-lactone 6-phosphate + NADPH + H+ (R02736, EC 1.1.1.363, 1.1.1.49). Catalysed by glucose-6-phosphate 1-dehydrogenase: 126826943.
D-Glucono-1,5-lactone 6-phosphate <=> 6-Phospho-D-gluconate. D-Glucono-1,5-lactone 6-phosphate + H2O <=> 6-Phospho-D-gluconate (R02035, EC 3.1.1.31). Catalysed by 6-phosphogluconolactonase: 126808953.
6-Phospho-D-gluconate <=> D-Ribulose 5-phosphate. 6-Phospho-D-gluconate + NADP+ <=> D-Ribulose 5-phosphate + CO2 + NADPH + H+ (R01528, EC 1.1.1.44). Catalysed by 6-phosphogluconate dehydrogenase: 126826882.
6-Phospho-D-gluconate <=> D-Ribulose 5-phosphate. 6-Phospho-D-gluconate + NAD+ <=> D-Ribulose 5-phosphate + CO2 + NADH + H+ (R10221, EC 1.1.1.343). Catalysed by 6-phosphogluconate dehydrogenase: 126826882.
beta-D-Glucose 6-phosphate <=> D-Glucono-1,5-lactone 6-phosphate. beta-D-Glucose 6-phosphate + NAD+ <=> D-Glucono-1,5-lactone 6-phosphate + NADH + H+ (R10907, EC 1.1.1.363). Catalysed by glucose-6-phosphate 1-dehydrogenase: 126826943.
alpha-D-Glucose 6-phosphate <=> beta-D-Fructose 6-phosphate (R02740, EC 5.3.1.9). Catalysed by glucose-6-phosphate isomerase: 126816363.
alpha-D-Glucose 6-phosphate <=> D-Fructose 6-phosphate (R13199, EC 5.3.1.9). Catalysed by glucose-6-phosphate isomerase: 126816363.
D-Glucose 1-phosphate <=> D-Glucose 6-phosphate (R08639, EC 5.4.2.2). Catalysed by phosphoglucomutase: 126819500.
D-Glucose 6-phosphate <=> D-Glucose. ATP + D-Glucose <=> ADP + D-Glucose 6-phosphate (R00299, EC 2.7.1.1). Catalysed by hexokinase: 126810382, 126814866, 126814868.
D-Gluconic acid <=> 6-Phospho-D-gluconate. ATP + D-Gluconic acid <=> ADP + 6-Phospho-D-gluconate (R01737, EC 2.7.1.12). Catalysed by gluconokinase: 126818917.
D-Glucose 6-phosphate <=> D-Glucose. D-Glucose 6-phosphate + H2O <=> D-Glucose + Orthophosphate (R00303, EC 3.1.3.9). Catalysed by glucose-6-phosphatase: 126820613.
D-Glucose 6-phosphate <=> D-Fructose 6-phosphate (R00771, EC 5.3.1.9). Catalysed by glucose-6-phosphate isomerase: 126816363.
D-Glucose 6-phosphate <=> 1D-myo-Inositol 3-phosphate (R07324, EC 5.5.1.4). Catalysed by myo-inositol-1-phosphate synthase: 126825631.
1D-myo-Inositol 3-phosphate <=> myo-Inositol. 1D-myo-Inositol 3-phosphate + H2O <=> myo-Inositol + Orthophosphate (R01187, EC 3.1.3.25). Catalysed by myo-inositol-1(or 4)-monophosphatase: 126814462.
myo-Inositol <=> 2,4,6/3,5-Pentahydroxycyclohexanone. myo-Inositol + NAD+ <=> 2,4,6/3,5-Pentahydroxycyclohexanone + NADH + H+ (R01183, EC 1.1.1.18). Catalysed by myo-inositol 2-dehydrogenase / D-chiro-inositol 1-dehydrogenase: 126821625.
Starch <=> D-Glucose 1-phosphate. Starch + Orthophosphate <=> Amylose + D-Glucose 1-phosphate (R02111, EC 2.4.1.1). Catalysed by glycogen phosphorylase: 126821663.
Starch <=> Maltose + Dextrin. Starch <=> Dextrin + Maltose (R02112, EC 3.2.1.1). Catalysed by alpha-amylase: 126829357.
Maltodextrin <=> Maltose. Maltodextrin + H2O <=> Maltose (R11262, EC 3.2.1.1). Catalysed by alpha-amylase: 126829357.
Succinate <=> Succinyl-CoA. GTP + Succinate + CoA <=> GDP + Orthophosphate + Succinyl-CoA (R00432, EC 6.2.1.4). Catalysed by succinyl-CoA synthetase alpha subunit: 126815940; succinyl-CoA synthetase beta subunit: 126809861, 126820069.
Succinate <=> Succinyl-CoA. ITP + Succinate + CoA <=> IDP + Orthophosphate + Succinyl-CoA (R00727, EC 6.2.1.4). Catalysed by succinyl-CoA synthetase alpha subunit: 126815940; succinyl-CoA synthetase beta subunit: 126809861, 126820069.
Succinate <=> Fumarate. Quinone + Succinate <=> Hydroquinone + Fumarate (R02164, EC 1.3.5.1). Catalysed by succinate dehydrogenase (ubiquinone) flavoprotein subunit: 126813526; succinate dehydrogenase (ubiquinone) iron-sulfur subunit: 126826835; succinate dehydrogenase (ubiquinone) cytochrome b560 subunit: 126829858; succinate dehydrogenase (ubiquinone) membrane anchor subunit: 126817019.
L-Threonine <=> Glycine. L-Threonine <=> Glycine + Acetaldehyde (R00751, EC 4.1.2.48). Catalysed by threonine aldolase: 126832293.
L-Threonine <=> 2-Oxobutanoate. L-Threonine <=> 2-Oxobutanoate + Ammonia (R00996, EC 4.3.1.19). Catalysed by threonine dehydratase: 126831695; L-serine/L-threonine ammonia-lyase: 126823525.
Fe-coproporphyrin III <=> Coproporphyrin III. Fe-coproporphyrin III + 2 H+ <=> Coproporphyrin III + Fe2+ (R11329, EC 4.99.1.9). Catalysed by protoporphyrin/coproporphyrin ferrochelatase: 126815472.
Aminofructose 6-phosphate <=> Iminoerythrose 4-phosphate. Aminofructose 6-phosphate + D-Ribose 5-phosphate <=> Iminoerythrose 4-phosphate + Sedoheptulose 7-phosphate (R06590, EC 2.2.1.1). Catalysed by transketolase: 126828213.
AMP <=> ADP. ADP + H2O <=> AMP + Orthophosphate (R00122, EC 3.6.1.5). Catalysed by apyrase: 126815603.
AMP <=> ADP. ATP + AMP <=> 2 ADP (R00127, EC 2.7.4.3). Catalysed by adenylate kinase: 126808952, 126821588, 126825031; adenylate kinase: 126828891; adenylate/nucleoside-diphosphate kinase: 126810479.
AMP <=> IMP. AMP + H2O <=> IMP + Ammonia (R00181, EC 3.5.4.6). Catalysed by AMP deaminase: 126831459.
IMP <=> 1-(5'-Phosphoribosyl)-5-formamido-4-imidazolecarboxamide. IMP + H2O <=> 1-(5'-Phosphoribosyl)-5-formamido-4-imidazolecarboxamide (R01127, EC 3.5.4.10). Catalysed by phosphoribosylaminoimidazolecarboxamide formyltransferase / IMP cyclohydrolase: 126820308.
IMP <=> Xanthosine 5'-phosphate. IMP + NAD+ + H2O <=> Xanthosine 5'-phosphate + NADH + H+ (R01130, EC 1.1.1.205). Catalysed by IMP dehydrogenase: 126828663.
Xanthosine 5'-phosphate <=> Xanthine. Xanthosine 5'-phosphate + Diphosphate <=> Xanthine + 5-Phospho-alpha-D-ribose 1-diphosphate (R02142, EC 2.4.2.8). Catalysed by hypoxanthine phosphoribosyltransferase: 126831727.
Xanthosine 5'-phosphate <=> Xanthosine. Xanthosine 5'-phosphate + H2O <=> Xanthosine + Orthophosphate (R02719, EC 3.1.3.5). Catalysed by 5'-nucleotidase: 126812295, 126814847, 126815482, 126816610; 5'-nucleotidase: 126809691, 126810401, 126811187.
Xanthosine <=> Xanthine. Xanthosine + Orthophosphate <=> Xanthine + alpha-D-Ribose 1-phosphate (R02297, EC 2.4.2.1). Catalysed by purine-nucleoside phosphorylase: 126814835, 126821065.
AMP <=> ADP. Nucleoside triphosphate + AMP <=> NDP + ADP (R00333, EC 2.7.4.10). Catalysed by nucleoside-triphosphate--adenylate kinase: 126819234.
L-Asparagine <=> L-Aspartate. L-Asparagine + H2O <=> L-Aspartate + Ammonia (R00485, EC 3.5.1.1). Catalysed by L-asparaginase / beta-aspartyl-peptidase: 126820318, 126829349.
Sulfate <=> Adenylyl sulfate. ATP + Sulfate <=> Diphosphate + Adenylyl sulfate (R00529, EC 2.7.7.4). Catalysed by 3'-phosphoadenosine 5'-phosphosulfate synthase: 126811747.
L-Asparagine <=> L-Aspartate. ATP + L-Aspartate + L-Glutamine + H2O <=> AMP + Diphosphate + L-Asparagine + L-Glutamate (R00578, EC 6.3.5.4). Catalysed by asparagine synthase (glutamine-hydrolysing): 126831979.
N-Acetylornithine <=> L-Ornithine. N-Acetylornithine + H2O <=> Acetate + L-Ornithine (R00669, EC 3.5.1.14). Catalysed by aminoacylase: 126827264, 126827266.
Ethanol <=> Acetaldehyde. Ethanol + NADP+ <=> Acetaldehyde + NADPH + H+ (R00746, EC 1.1.1.2). Catalysed by alcohol dehydrogenase (NADP+): 126807973.
Ethanol <=> Acetaldehyde. Ethanol + NAD+ <=> Acetaldehyde + NADH + H+ (R00754, EC 1.1.1.1). Catalysed by S-(hydroxymethyl)glutathione dehydrogenase / alcohol dehydrogenase: 126812529, 126812530.
5-Phosphoribosylamine <=> 5-Phospho-alpha-D-ribose 1-diphosphate. 5-Phosphoribosylamine + Diphosphate + L-Glutamate <=> L-Glutamine + 5-Phospho-alpha-D-ribose 1-diphosphate + H2O (R01072, EC 2.4.2.14). Catalysed by amidophosphoribosyltransferase: 126830188.
L-Leucine <=> 4-Methyl-2-oxopentanoate. L-Leucine + 2-Oxoglutarate <=> 4-Methyl-2-oxopentanoate + L-Glutamate (R01090, EC 2.6.1.42). Catalysed by branched-chain amino acid aminotransferase: 126823355.
Butanoyl-CoA <=> Crotonoyl-CoA. Butanoyl-CoA + FAD <=> FADH2 + Crotonoyl-CoA (R01175, EC 1.3.3.6, 1.3.8.1, 1.3.8.7). Catalysed by acyl-CoA oxidase: 126832544; butyryl-CoA dehydrogenase: 126823205; acyl-CoA dehydrogenase: 126827626; short-chain 2-methylacyl-CoA dehydrogenase: 126814668.
alpha-D-Glucose <=> beta-D-Glucose (R01602, EC 5.1.3.3). Catalysed by aldose 1-epimerase: 126820331, 126820365.
beta-D-Glucose <=> beta-D-Glucose 6-phosphate. ATP + beta-D-Glucose <=> ADP + beta-D-Glucose 6-phosphate (R01600, EC 2.7.1.1). Catalysed by hexokinase: 126810382, 126814866, 126814868.
alpha-D-Glucose <=> alpha-D-Glucose 6-phosphate. ATP + alpha-D-Glucose <=> ADP + alpha-D-Glucose 6-phosphate (R01786, EC 2.7.1.1). Catalysed by hexokinase: 126810382, 126814866, 126814868.
(S)-3-Hydroxybutanoyl-CoA <=> Acetoacetyl-CoA. (S)-3-Hydroxybutanoyl-CoA + NAD+ <=> Acetoacetyl-CoA + NADH + H+ (R01975, EC 1.1.1.35). Catalysed by 3-hydroxyacyl-CoA dehydrogenase: 126810127; enoyl-CoA hydratase / 3-hydroxyacyl-CoA dehydrogenase / 3,2-trans-enoyl-CoA isomerase: 126831728.
2-Hexaprenyl-3-methyl-5-hydroxy-6-methoxy-1,4-benzoquinone <=> Ubiquinone-6. 2-Hexaprenyl-3-methyl-5-hydroxy-6-methoxy-1,4-benzoquinone + S-Adenosyl-L-methionine <=> Ubiquinone-6 + S-Adenosyl-L-homocysteine (R02175, EC 2.1.1.64). Catalysed by polyprenyldihydroxybenzoate methyltransferase / 3-demethylubiquinol 3-O-methyltransferase: 126811638.
Bilirubin <=> Bilirubin beta-diglucuronide. 2 UDP-glucuronate + Bilirubin <=> 2 UDP + Bilirubin beta-diglucuronide (R02389, EC 2.4.1.17). Catalysed by glucuronosyltransferase: 126814253, 126814254, 126814255, 126823856, 126823857, 126823858.
Bilirubin beta-diglucuronide <=> D-Urobilinogen. Bilirubin beta-diglucuronide + 2 H2O + 3 Reduced acceptor <=> D-Urobilinogen + 2 D-Glucuronate + 3 Acceptor (R04979, EC 3.2.1.31). Catalysed by beta-glucuronidase: 126817736, 126818031, 126823960, 130012415, 130013638.
Prunasin <=> Mandelonitrile. Prunasin + H2O <=> Mandelonitrile + D-Glucose (R02558, EC 3.2.1.21). Catalysed by beta-glucosidase: 126809589, 126809799, 126811614, 126811712, 126812541.
Prunasin <=> Amygdalin. Prunasin + D-Glucose <=> Amygdalin + H2O (R02985, EC 3.2.1.21). Catalysed by beta-glucosidase: 126809589, 126809799, 126811614, 126811712, 126812541.
(S)-3-Hydroxybutanoyl-CoA <=> Crotonoyl-CoA. (S)-3-Hydroxybutanoyl-CoA <=> Crotonoyl-CoA + H2O (R03026, EC 4.2.1.17). Catalysed by enoyl-CoA hydratase: 126811238; enoyl-CoA hydratase / 3-hydroxyacyl-CoA dehydrogenase / 3,2-trans-enoyl-CoA isomerase: 126831728; enoyl-CoA hydratase / long-chain 3-hydroxyacyl-CoA dehydrogenase: 126819774.
(S)-2-Methylbutanoyl-CoA <=> 2-Methylbut-2-enoyl-CoA. (S)-2-Methylbutanoyl-CoA + Acceptor <=> 2-Methylbut-2-enoyl-CoA + Reduced acceptor (R03172, EC 1.3.8.1, 1.3.8.5, 1.3.8.7). Catalysed by butyryl-CoA dehydrogenase: 126823205; acyl-CoA dehydrogenase: 126827626; short-chain 2-methylacyl-CoA dehydrogenase: 126814668.
Links (S)-2-Methylbutanoyl-CoA and CoA. (S)-2-Methylbutanoyl-CoA + Enzyme N6-(dihydrolipoyl)lysine <=> CoA + [Dihydrolipoyllysine-residue (2-methylpropanoyl)transferase] S-(2-methylbutanoyl)dihydrolipoyllysine (R03174, EC 2.3.1.168). Catalysed by 2-oxoisovalerate dehydrogenase E2 component (dihydrolipoyl transacylase): 126819219.
Lathosterol <=> 5alpha-Cholest-8-en-3beta-ol (R03353, EC 5.3.3.5). Catalysed by cholestenol Delta-isomerase: 126827192.
5-Phosphoribosylamine <=> 5'-Phosphoribosylglycinamide. ATP + 5-Phosphoribosylamine + Glycine <=> ADP + Orthophosphate + 5'-Phosphoribosylglycinamide (R04144, EC 6.3.4.13). Catalysed by phosphoribosylamine--glycine ligase / phosphoribosylglycinamide formyltransferase / phosphoribosylformylglycinamidine cyclo-ligase: 126826795.
5'-Phosphoribosylglycinamide <=> 5'-Phosphoribosyl-N-formylglycinamide. 10-Formyltetrahydrofolate + 5'-Phosphoribosylglycinamide <=> Tetrahydrofolate + 5'-Phosphoribosyl-N-formylglycinamide (R04325, EC 2.1.2.2). Catalysed by phosphoribosylamine--glycine ligase / phosphoribosylglycinamide formyltransferase / phosphoribosylformylglycinamidine cyclo-ligase: 126826795.
5'-Phosphoribosyl-N-formylglycinamide <=> 2-(Formamido)-N1-(5'-phosphoribosyl)acetamidine. ATP + 5'-Phosphoribosyl-N-formylglycinamide + L-Glutamine + H2O <=> ADP + Orthophosphate + 2-(Formamido)-N1-(5'-phosphoribosyl)acetamidine + L-Glutamate (R04463, EC 6.3.5.3). Catalysed by phosphoribosylformylglycinamidine synthase: 126830505.
2-(Formamido)-N1-(5'-phosphoribosyl)acetamidine <=> Aminoimidazole ribotide. ATP + 2-(Formamido)-N1-(5'-phosphoribosyl)acetamidine <=> ADP + Orthophosphate + Aminoimidazole ribotide (R04208, EC 6.3.3.1). Catalysed by phosphoribosylamine--glycine ligase / phosphoribosylglycinamide formyltransferase / phosphoribosylformylglycinamidine cyclo-ligase: 126826795.
1-(5-Phospho-D-ribosyl)-5-amino-4-imidazolecarboxylate <=> Aminoimidazole ribotide. 1-(5-Phospho-D-ribosyl)-5-amino-4-imidazolecarboxylate <=> Aminoimidazole ribotide + CO2 (R04209, EC 4.1.1.21). Catalysed by phosphoribosylaminoimidazole carboxylase / phosphoribosylaminoimidazole-succinocarboxamide synthase: 126830190.
1-(5-Phospho-D-ribosyl)-5-amino-4-imidazolecarboxylate <=> 1-(5'-Phosphoribosyl)-5-amino-4-(N-succinocarboxamide)-imidazole. ATP + 1-(5-Phospho-D-ribosyl)-5-amino-4-imidazolecarboxylate + L-Aspartate <=> ADP + Orthophosphate + 1-(5'-Phosphoribosyl)-5-amino-4-(N-succinocarboxamide)-imidazole (R04591, EC 6.3.2.6). Catalysed by phosphoribosylaminoimidazole carboxylase / phosphoribosylaminoimidazole-succinocarboxamide synthase: 126830190.
1-(5'-Phosphoribosyl)-5-amino-4-(N-succinocarboxamide)-imidazole <=> 1-(5'-Phosphoribosyl)-5-amino-4-imidazolecarboxamide. 1-(5'-Phosphoribosyl)-5-amino-4-(N-succinocarboxamide)-imidazole <=> Fumarate + 1-(5'-Phosphoribosyl)-5-amino-4-imidazolecarboxamide (R04559, EC 4.3.2.2). Catalysed by adenylosuccinate lyase: 126811749.
1-(5'-Phosphoribosyl)-5-amino-4-imidazolecarboxamide <=> 1-(5'-Phosphoribosyl)-5-formamido-4-imidazolecarboxamide. 10-Formyltetrahydrofolate + 1-(5'-Phosphoribosyl)-5-amino-4-imidazolecarboxamide <=> Tetrahydrofolate + 1-(5'-Phosphoribosyl)-5-formamido-4-imidazolecarboxamide (R04560, EC 2.1.2.3). Catalysed by phosphoribosylaminoimidazolecarboxamide formyltransferase / IMP cyclohydrolase: 126820308.
(2S,3S)-3-Hydroxy-2-methylbutanoyl-CoA <=> 2-Methylacetoacetyl-CoA. (2S,3S)-3-Hydroxy-2-methylbutanoyl-CoA + NAD+ <=> 2-Methylacetoacetyl-CoA + NADH + H+ (R04203, EC 1.1.1.178, 1.1.1.35). Catalysed by 3-hydroxyacyl-CoA dehydrogenase: 126810127; enoyl-CoA hydratase / 3-hydroxyacyl-CoA dehydrogenase / 3,2-trans-enoyl-CoA isomerase: 126831728; 3-hydroxyacyl-CoA dehydrogenase / 3-hydroxy-2-methylbutyryl-CoA dehydrogenase: 126828734.
(2S,3S)-3-Hydroxy-2-methylbutanoyl-CoA <=> 2-Methylbut-2-enoyl-CoA. (2S,3S)-3-Hydroxy-2-methylbutanoyl-CoA <=> 2-Methylbut-2-enoyl-CoA + H2O (R04204, EC 4.2.1.17). Catalysed by enoyl-CoA hydratase: 126811238; enoyl-CoA hydratase / 3-hydroxyacyl-CoA dehydrogenase / 3,2-trans-enoyl-CoA isomerase: 126831728; enoyl-CoA hydratase / long-chain 3-hydroxyacyl-CoA dehydrogenase: 126819774.
Chlorophyllide <=> Chlorophyll a. Chlorophyll a + H2O <=> Chlorophyllide + Phytol (R05618, EC 3.1.1.14). Catalysed by chlorophyllase: 126824324.
Chlorophyllide b <=> Chlorophyll b. Chlorophyll b + H2O <=> Chlorophyllide b + Phytol (R09068, EC 3.1.1.14). Catalysed by chlorophyllase: 126824324.
Lathosterol <=> 7-Dehydrocholesterol. Lathosterol + 2 Ferrocytochrome b5 + Oxygen + 2 H+ <=> 7-Dehydrocholesterol + 2 Ferricytochrome b5 + 2 H2O (R07215, EC 1.14.19.20). Catalysed by Delta7-sterol 5-desaturase: 126830672.
1,7-Dimethylxanthine <=> 1,7-Dimethyluric acid. 1,7-Dimethylxanthine + Oxygen + H2O <=> 1,7-Dimethyluric acid + Hydrogen peroxide (R07977, EC 1.17.3.2). Catalysed by xanthine dehydrogenase/oxidase: 126812430, 126824506, 126825658.
Very-long-chain (3R)-3-hydroxyacyl-CoA <=> Very-long-chain 3-oxoacyl-CoA. Very-long-chain (3R)-3-hydroxyacyl-CoA + NADP+ <=> Very-long-chain 3-oxoacyl-CoA + NADPH + H+ (R10826, EC 1.1.1.330). Catalysed by 17beta-estradiol 17-dehydrogenase / very-long-chain 3-oxoacyl-CoA reductase: 126824518.
Very-long-chain trans-2,3-dehydroacyl-CoA <=> Very-long-chain acyl-CoA. Very-long-chain acyl-CoA + NADP+ <=> Very-long-chain trans-2,3-dehydroacyl-CoA + NADPH + H+ (R10828, EC 1.3.1.93). Catalysed by very-long-chain enoyl-CoA reductase: 126819123.
UDP-glucose <=> D-Glucose 1-phosphate. UTP + D-Glucose 1-phosphate <=> Diphosphate + UDP-glucose (R00289, EC 2.7.7.9). Catalysed by UTP--glucose-1-phosphate uridylyltransferase: 126821166.
UDP-glucose <=> Amylose. UDP-glucose + Amylose <=> UDP + Amylose (R00292, EC 2.4.1.11). Catalysed by glycogen synthase: 126824015; glycogenin: 126830306.
D-Fructose <=> D-Fructose 6-phosphate. ATP + D-Fructose <=> ADP + D-Fructose 6-phosphate (R00760, EC 2.7.1.1). Catalysed by hexokinase: 126810382, 126814866, 126814868.
Sucrose <=> D-Fructose. Sucrose + H2O <=> D-Fructose + D-Glucose (R00801, EC 3.2.1.10, 3.2.1.20, 3.2.1.48). Catalysed by alpha-glucosidase: 126829586; sucrase-isomaltase: 126813344; maltase-glucoamylase: 126819340; lysosomal alpha-glucosidase: 126814956.
(S)-3-Methyl-2-oxopentanoic acid + Enzyme N6-(lipoyl)lysine <=> [Dihydrolipoyllysine-residue (2-methylpropanoyl)transferase] S-(2-methylbutanoyl)dihydrolipoyllysine + CO2 (R04225, EC 1.2.4.4). Catalysed by 2-oxoisovalerate dehydrogenase E1 component subunit alpha: 126823634; 2-oxoisovalerate dehydrogenase E1 component subunit beta: 126811593.
Episterol + 2 Ferrocytochrome b5 + Oxygen + 2 H+ <=> 5,7,24(28)-Ergostatrienol + 2 Ferricytochrome b5 + 2 H2O (R07505). Catalysed by Delta7-sterol 5-desaturase: 126830672.
Enzyme N6-(dihydrolipoyl)lysine + NAD+ <=> Enzyme N6-(lipoyl)lysine + NADH + H+ (R07618, EC 1.8.1.4). Catalysed by dihydrolipoyl dehydrogenase: 126828771.

## Other genes on the map
126825124: dihydrolipoamide dehydrogenase-binding protein of pyruvate dehydrogenase complex [K13997]
126818518: Golgi-resident PAP phosphatase [K15759; EC 3.1.3.7]

## Modules complete in this genome
C5 isoprenoid biosynthesis, mevalonate pathway (M00095)
Heme biosynthesis, animals and fungi, glycine => heme (M00868)
